Leaf129 (apachecolab/GEM-Generation-Pipeline): Vitamin B12 metabolism
Organism: an organism or community that the file does not name
9 reactions and 7 genes.

reaction | equation | compartment | EC | gene rule | PMID
Oxygen Independent coproporphyrinogen-III oxidase | 2 S-Adenosyl-L-methionine + Coproporphyrinogen III => 2 CO_2 + 2 5'-Deoxyadenosine + 2 L-Methionine + Protoporphyrinogen IX | cytosol | 1.3.98.3, 1.3.99.22 | WP_056844465.1 | -
L threonine kinase | ATP + L-Threonine => ADP + H+ + L-Threonine O-3-phosphate | cytosol | 2.7.1.177 | WP_056845205.1 | -
Uroporphyrinogen methyltransferase | 2 S-Adenosyl-L-methionine + Uroporphyrinogen III => 2 S-Adenosyl-L-homocysteine + Dihydrosirohydrochlorin + H+ | cytosol | 2.1.1.107 | WP_056842498.1 or WP_056844760.1 | -
Sirohydrochlorin dehydrogenase (NAD) | Dihydrosirohydrochlorin + Nicotinamide adenine dinucleotide => H+ + Nicotinamide adenine dinucleotide - reduced + Sirohydrochlorin | cytosol | 1.3.1.76 | WP_056842498.1 | -
Sirohydrochlorin ferrochelatase | Iron (II) + Sirohydrochlorin => 3 H+ + Siroheme | cytosol | 4.99.1.4 | WP_056842498.1 | -
Adenosylcobinamide-phosphate synthase | Adenosyl-cobyric acid + 1-Aminopropan-2-ol + ATP => Adenosyl cobinamide + ADP + H+ + Phosphate | cytosol | 6.3.1.10 | WP_056843128.1 and WP_162240075.1 | -
MNXR85327 | Adenosyl cobinamide + H_2O <=> Adenosyl-cobyric acid + 1-Aminopropan-2-ol | cytosol | 3.5.1.90 | - | -
Adenosyl cobinamide kinase | Adenosyl cobinamide + ATP => Adenosyl cobinamide phosphate + ADP + H+ | cytosol | 2.7.1.156 | WP_056843126.1 | -
GDOCBIK | Adenosyl cobinamide + GTP <=> Adenosyl cobinamide phosphate + GDP + H+ | cytosol | - | - | -

Genes: WP_056843128.1, WP_162240075.1, WP_056843126.1, WP_056844465.1, WP_056845205.1, WP_056842498.1, WP_056844760.1